Biosynthesis of nucleotide sugars - Pteropus vampyrus (Indian flying fox)
KEGG pathway pgig01250
Organism: Pteropus vampyrus (Indian flying fox) (Eukaryotes > Animals > Mammals > Chiroptera)
The steps and any description are KEGG's general ones. This genome's genes are matched to them by orthology.
Class: Pathway map

CMP-Neu5Ac/Neu5Gc biosynthesis, animals, UDP-GlcNAc => CMP-Neu5Ac => CMP-Neu5Gc (module M00955, complete in this genome)
1) UDP-N-acetyl-alpha-D-glucosamine => N-Acetyl-D-mannosamine. UDP-N-acetyl-alpha-D-glucosamine + H2O <=> N-Acetyl-D-mannosamine + UDP (R00414, EC 3.2.1.183). Catalysed by bifunctional UDP-N-acetylglucosamine 2-epimerase / N-acetylmannosamine kinase: GNE (120598059).
2) N-Acetyl-D-mannosamine => N-Acetyl-D-mannosamine 6-phosphate. ATP + N-Acetyl-D-mannosamine <=> ADP + N-Acetyl-D-mannosamine 6-phosphate (R02705, EC 2.7.1.60). Catalysed by bifunctional UDP-N-acetylglucosamine 2-epimerase / N-acetylmannosamine kinase: GNE.
3) N-Acetyl-D-mannosamine 6-phosphate => N-Acetylneuraminate 9-phosphate. N-Acetylneuraminate 9-phosphate + Orthophosphate <=> N-Acetyl-D-mannosamine 6-phosphate + Phosphoenolpyruvate + H2O (R04435, EC 2.5.1.56, 2.5.1.57). Catalysed by sialic acid synthase: NANS (120597479).
4) N-Acetylneuraminate 9-phosphate => N-Acetylneuraminate. N-Acetylneuraminate 9-phosphate + H2O <=> N-Acetylneuraminate + Orthophosphate (R01805, EC 3.1.3.29). Catalysed by N-acylneuraminate-9-phosphatase: 120586977.
5) N-Acetylneuraminate <=> CMP-N-acetylneuraminate. CTP + N-Acetylneuraminate <=> Diphosphate + CMP-N-acetylneuraminate (R01117, EC 2.7.7.43). Catalysed by N-acylneuraminate/3-deoxy-D-glycero-D-galacto-nononate cytidylyltransferase: CMAS (120618364).
6) CMP-N-acetylneuraminate <=> CMP-N-glycoloylneuraminate. CMP-N-acetylneuraminate + 2 Ferrocytochrome b5 + Oxygen + 2 H+ <=> CMP-N-glycoloylneuraminate + 2 Ferricytochrome b5 + H2O (R01115, EC 1.14.18.2). Catalysed by CMP-N-acetylneuraminate monooxygenase: 120598328.

UDP-GlcNAc biosynthesis, eukaryotes, Fru-6P => UDP-GlcNAc (module M00892, complete in this genome)
1) D-Fructose 6-phosphate => D-Glucosamine 6-phosphate. L-Glutamine + D-Fructose 6-phosphate <=> L-Glutamate + D-Glucosamine 6-phosphate (R00768, EC 2.6.1.16). Catalysed by glutamine---fructose-6-phosphate transaminase (isomerizing): GFPT1 (120594438), GFPT2 (120616612).
2) D-Glucosamine 6-phosphate => N-Acetyl-D-glucosamine 6-phosphate. Acetyl-CoA + D-Glucosamine 6-phosphate <=> CoA + N-Acetyl-D-glucosamine 6-phosphate (R02058, EC 2.3.1.4). Catalysed by glucosamine-phosphate N-acetyltransferase: GNPNAT1 (120604420).
3) N-Acetyl-D-glucosamine 6-phosphate <=> N-Acetyl-alpha-D-glucosamine 1-phosphate (R08193, EC 5.4.2.3). Catalysed by phosphoacetylglucosamine mutase: PGM3 (120594832).
4) N-Acetyl-alpha-D-glucosamine 1-phosphate => UDP-N-acetyl-alpha-D-glucosamine. UTP + N-Acetyl-alpha-D-glucosamine 1-phosphate <=> Diphosphate + UDP-N-acetyl-alpha-D-glucosamine (R00416, EC 2.7.7.23). Catalysed by UDP-N-acetylglucosamine/UDP-N-acetylgalactosamine diphosphorylase: UAP1 (120584177), UAP1L1 (120599726).

UDP-Glc biosynthesis, Glc => UDP-Glc (module M00549, complete in this genome)
1) alpha-D-Glucose => alpha-D-Glucose 6-phosphate. ATP + alpha-D-Glucose <=> ADP + alpha-D-Glucose 6-phosphate (R01786, EC 2.7.1.1, 2.7.1.2). Catalysed by hexokinase: HK2 (120594630), HKDC1 (120609468), HK1 (120609469), HK3 (120616551); glucokinase: GCK (120589556).
2) alpha-D-Glucose 6-phosphate => D-Glucose 1-phosphate. D-Glucose 1-phosphate <=> alpha-D-Glucose 6-phosphate (R00959, EC 5.4.2.2). Catalysed by phosphoglucomutase: 120618822; phosphoglucomutase / phosphopentomutase: PGM2 (120591102).
3) D-Glucose 1-phosphate => UDP-glucose. UTP + D-Glucose 1-phosphate <=> Diphosphate + UDP-glucose (R00289, EC 2.7.7.9). Catalysed by UTP--glucose-1-phosphate uridylyltransferase: UGP2 (120621588).

GDP-Man biosynthesis, Man => GDP-Man (module M01015, complete in this genome)
1) D-Mannose => D-Mannose 6-phosphate. ATP + D-Mannose <=> ADP + D-Mannose 6-phosphate (R01326, EC 2.7.1.1). Catalysed by hexokinase: HK2, HKDC1, HK1, HK3.
2) D-Mannose 6-phosphate <=> D-Mannose 1-phosphate (R01818, EC 5.4.2.8). Catalysed by phosphomannomutase: PMM1 (120602954), PMM2 (120620370).
3) D-Mannose 1-phosphate => GDP-mannose. GTP + D-Mannose 1-phosphate <=> Diphosphate + GDP-mannose (R00885, EC 2.7.7.13). Catalysed by mannose-1-phosphate guanylyltransferase: GMPPB (120582364), GMPPA (120587691).

UDP-Gal biosynthesis, Gal => UDP-Gal (module M00554, complete in this genome)
1) alpha-D-Galactose => alpha-D-Galactose 1-phosphate. ATP + alpha-D-Galactose <=> ADP + alpha-D-Galactose 1-phosphate (R01092, EC 2.7.1.6). Catalysed by galactokinase: GALK1 (120600015).
2) alpha-D-Galactose 1-phosphate => UDP-alpha-D-galactose. UDP-glucose + alpha-D-Galactose 1-phosphate <=> D-Glucose 1-phosphate + UDP-alpha-D-galactose (R00955, EC 2.7.7.12). Catalysed by UDPglucose--hexose-1-phosphate uridylyltransferase: GALT (120612889).

GDP-L-Fuc biosynthesis, GDP-Man => GDP-L-Fuc (module M01016, complete in this genome)
1) GDP-mannose => GDP-4-dehydro-6-deoxy-D-mannose. GDP-mannose <=> GDP-4-dehydro-6-deoxy-D-mannose + H2O (R00888, EC 4.2.1.47). Catalysed by GDPmannose 4,6-dehydratase: GMDS (120607721).
2) GDP-4-dehydro-6-deoxy-D-mannose => GDP-L-fucose. GDP-L-fucose + NADP+ <=> GDP-4-dehydro-6-deoxy-D-mannose + NADPH + H+ (R05692, EC 1.1.1.271). Catalysed by GDP-L-fucose synthase: GFUS (120588790).

GDP-L-Fuc biosynthesis, L-Fuc => GDP-L-Fuc (module M01001, complete in this genome)
1) L-Fucose => L-Fucose 1-phosphate. ATP + L-Fucose <=> ADP + L-Fucose 1-phosphate (R03161, EC 2.7.1.52). Catalysed by fucokinase: FCSK (120593881).
2) L-Fucose 1-phosphate => GDP-L-fucose. GTP + L-Fucose 1-phosphate <=> Diphosphate + GDP-L-fucose (R01951, EC 2.7.7.30). Catalysed by fucose-1-phosphate guanylyltransferase: FPGT (120583232).

UDP-Xyl/L-Ara biosynthesis, UDP-Glc => UDP-Xyl => UDP-L-Ala (module M00997, partly present)
1) UDP-glucose => UDP-glucuronate. UDP-glucose + H2O + 2 NAD+ <=> UDP-glucuronate + 2 NADH + 2 H+ (R00286, EC 1.1.1.22). Catalysed by UDPglucose 6-dehydrogenase: UGDH (120587987).
2) UDP-glucuronate => UDP-D-xylose. UDP-glucuronate <=> UDP-D-xylose + CO2 (R01384, EC 4.1.1.35). Catalysed by UDP-glucuronate decarboxylase: UXS1 (120584431).
3) UDP-D-xylose <=> UDP-L-arabinose. Reaction R01473. No gene is listed for this step.

Further reactions
* dTDP-glucose => dTDP-4-oxo-6-deoxy-D-glucose. dTDP-glucose <=> dTDP-4-oxo-6-deoxy-D-glucose + H2O (R06513, EC 4.2.1.46). Catalysed by dTDP-glucose 4,6-dehydratase: TGDS (120582331).
* D-Fructose 6-phosphate <=> D-Mannose 6-phosphate. D-Mannose 6-phosphate <=> D-Fructose 6-phosphate (R00772, EC 5.3.1.8). Catalysed by mannose-6-phosphate isomerase: MPI (120597882).
* N-Acetyl-alpha-D-galactosamine 1-phosphate => UDP-N-acetyl-D-galactosamine. UTP + N-Acetyl-alpha-D-galactosamine 1-phosphate <=> Diphosphate + UDP-N-acetyl-D-galactosamine (R10183, EC 2.7.7.83). Catalysed by UDP-N-acetylglucosamine/UDP-N-acetylgalactosamine diphosphorylase: UAP1, UAP1L1.
* D-Mannose 6-phosphate => 3-Deoxy-D-glycero-D-galacto-non-2-ulopyranosonate 9-phosphate. Phosphoenolpyruvate + D-Mannose 6-phosphate + H2O <=> 3-Deoxy-D-glycero-D-galacto-non-2-ulopyranosonate 9-phosphate + Orthophosphate (R11439, EC 2.5.1.132). Catalysed by sialic acid synthase: NANS.
* 3-Deoxy-D-glycero-D-galacto-non-2-ulopyranosonate => CMP-3-deoxy-D-glycero-D-galacto-non-2-ulopyranosonate. CTP + 3-Deoxy-D-glycero-D-galacto-non-2-ulopyranosonate <=> Diphosphate + CMP-3-deoxy-D-glycero-D-galacto-non-2-ulopyranosonate (R11441, EC 2.7.7.92). Catalysed by N-acylneuraminate/3-deoxy-D-glycero-D-galacto-nononate cytidylyltransferase: CMAS.
* myo-Inositol => D-Glucuronate. myo-Inositol + Oxygen <=> D-Glucuronate + H2O (R01184, EC 1.13.99.1). Catalysed by inositol oxygenase: MIOX (120602828).
* N-Acetyl-D-glucosamine => N-Acetyl-D-glucosamine 6-phosphate. ATP + N-Acetyl-D-glucosamine <=> ADP + N-Acetyl-D-glucosamine 6-phosphate (R01201, EC 2.7.1.59). Catalysed by N-acetylglucosamine kinase: NAGK (120594621).
* UDP-glucose <=> UDP-alpha-D-galactose (R00291, EC 5.1.3.2). Catalysed by UDP-glucose 4-epimerase: GALE (120595958).
* alpha-D-Glucose 6-phosphate <=> D-Fructose 6-phosphate (R13199, EC 5.3.1.9). Catalysed by glucose-6-phosphate isomerase: GPI (120622847).
* D-Fructose => D-Fructose 6-phosphate. ATP + D-Fructose <=> ADP + D-Fructose 6-phosphate (R00760, EC 2.7.1.1). Catalysed by hexokinase: HK2, HKDC1, HK1, HK3.
* D-Glucosamine => D-Glucosamine 6-phosphate. ATP + D-Glucosamine <=> ADP + D-Glucosamine 6-phosphate (R01961, EC 2.7.1.1). Catalysed by hexokinase: HK2, HKDC1, HK1, HK3.
* N-Acetyl-D-galactosamine => N-Acetyl-alpha-D-galactosamine 1-phosphate. N-Acetyl-D-galactosamine + ATP <=> N-Acetyl-alpha-D-galactosamine 1-phosphate + ADP (R08967, EC 2.7.1.157). Catalysed by N-acetylgalactosamine kinase: GALK2 (120623120).

Modules complete in this genome
* UDP-Glc biosynthesis, Glc => UDP-Glc (M00549)
* UDP-Gal biosynthesis, Gal => UDP-Gal (M00554)
* UDP-GlcNAc biosynthesis, eukaryotes, Fru-6P => UDP-GlcNAc (M00892)
* CMP-Neu5Ac/Neu5Gc biosynthesis, animals, UDP-GlcNAc => CMP-Neu5Ac => CMP-Neu5Gc (M00955)
* GDP-L-Fuc biosynthesis, GDP-Man => GDP-L-Fuc (M01016)
* UDP-GlcNAc biosynthesis, GlcNAc => UDP-GlcNAc (M01003)
* GDP-Man biosynthesis, Man => GDP-Man (M01015)
* GDP-L-Fuc biosynthesis, L-Fuc => GDP-L-Fuc (M01001)
* GDP-Man biosynthesis, Fru-6P => GDP-Man (M01000)
